One subsystem of AGORA2 Helicobacter pylori B128, a genome-scale metabolic model of Helicobacter pylori B128, version 2.01: 14 reactions and 12 genes.
Reactions are grouped by the subsystem they have in other AGORA2 strains.

1. aconitase (half-reaction A, Citrate hydro-lyase), EC 4.2.1.3
   Citrate <-> cis-Aconitate + H2O  (cytoplasm)
   Genes: HPB128_186g52

2. aconitase (half-reaction B, Isocitrate hydro-lyase), EC 4.2.1.3
   cis-Aconitate + H2O <-> Isocitrate  (cytoplasm)
   Genes: HPB128_186g52

3. isocitrate dehydrogenase (NADP), EC 1.1.1.42
   Isocitrate + NADP+ <-> 2-Oxoglutarate + CO2 + NADPH  (cytoplasm)
   Genes: HPB128_21g115

4. 2-oxoglutarate synthase (rev), EC 1.2.7.3
   CO2 + Reduced ferredoxin + Succinyl-CoA <-> 2-Oxoglutarate + CoA + Oxidized ferredoxin + H+  (cytoplasm)
   Genes: 544406.3.972_17.peg or 544406.3.974_14.peg

5. Oxaloacetate synthase, reversible, EC 2.3.3.1, 2.3.3.3, 4.1.3.7
   Citrate + CoA + H+ <-> Acetyl-CoA + H2O + Oxaloacetate  (cytoplasm)
   Genes: 544406.3.357.peg

6. (S)-Malate:FAD oxidoreductase, EC 1.1.5.4
   FAD + L-malate <-> FADH2 + Oxaloacetate  (cytoplasm)
   Genes: HPB128_1g14

7. succinate dehyrdogenase, EC 1.3.99.1
   FADH2 + Ubiquinone-8 <-> FAD + Ubiquinol-8  (cytoplasm)
   Genes: HPB128_3g70 and HPB128_3g71

8. fumarate reductase, EC 1.3.99.1
   Fumarate + Menaquinol 8 -> Menaquinone 8 + Succinate  (cytoplasm)
   Genes: 544406.3.554_22.peg or 544406.3.555_25.peg

9. Malate dehydrogenase (menaquinone 8 as acceptor), EC 1.1.5.4
   L-malate + Menaquinone 8 -> Menaquinol 8 + Oxaloacetate  (cytoplasm)
   Genes: 544406.3.1524_40.peg

10. succinate dehydrogenase, EC 1.3.5.2
   FAD + Succinate <-> FADH2 + Fumarate  (cytoplasm)
   Genes: HPB128_3g71 and unknown gene and HPB128_3g70

11. fumarate reductase, EC 1.3.99.1
   2-Demethylmenaquinol 8 + Fumarate -> 2-Demethylmenaquinone 8 + Succinate  (cytoplasm)
   Genes: 544406.3.554_22.peg or 544406.3.555_25.peg

12. fumarate reductase, EC 1.3.99.1
   Fumarate + Ubiquinol-8 -> Ubiquinone-8 + Succinate  (cytoplasm)

13. Fumarase, EC 4.2.1.2
   Fumarate + H2O <-> L-malate  (cytoplasm)
   Genes: 544406.3.688_36.peg

14. Malate dehydrogenase (ubiquinone 8 as acceptor), EC 1.1.5.4
   L-malate + Ubiquinone-8 -> Oxaloacetate + Ubiquinol-8  (cytoplasm)
   Genes: 544406.3.1524_40.peg

Subsystem: Citric acid cycle